Path2Models BMID000000142343: Inositol phosphate metabolism
Organism: Streptococcus pneumoniae SPN034183
4 reactions and 2 genes.
The model assigns no subsystems; reactions are grouped by the KEGG pathway of their KEGG reaction, so a group may be only a fragment of its pathway. Arrows are two-way because the pipeline did not curate directions.

reaction | equation | compartment | EC | gene rule | PMID
D-glyceraldehyde-3-phosphate aldose-ketose-isomerase | glycerone phosphate <-> D-glyceraldehyde 3-phosphate | intracellular | 5.3.1.1 | SPN034183_13820 | -
1D-myo-Inositol 3-phosphate phosphohydrolase | H2O + 1D-myo-inositol 3-phosphate(2-) <-> myo-inositol + phosphate | intracellular | 3.1.3.25 | SPN034183_12330 | -
1D-myo-Inositol 4-phosphate phosphohydrolase | H2O + 1D-myo-inositol 4-phosphate(2-) <-> myo-inositol + phosphate | intracellular | 3.1.3.25 | SPN034183_12330 | -
1D-myo-Inositol 1-phosphate phosphohydrolase | H2O + 1D-myo-inositol 1-phosphate(2-) <-> myo-inositol + phosphate | intracellular | 3.1.3.25 | SPN034183_12330 | -

Genes: SPN034183_13820, SPN034183_12330